Exchange/demand reaction in Clostridiaceae nov ERR2221330
Subsystem of AGORA2 Clostridiaceae nov ERR2221330, a genome-scale metabolic model of Clostridiaceae nov ERR2221330, version 2.01. It holds 121 reactions and 114 genes.

1. Demand for ATP, Cytosolic (DM_atp_c_)
   ATP + H2O => ADP + H+ + phosphate  (cytosol)
   MetaNetX MNXR892

2. DNA replication (dreplication)
   => DNA replication  (cytosol)
   Genes: ERR2221330.contigs.RAST.CDS.4455 and ERR2221330.contigs.RAST.CDS.1139 and ERR2221330.contigs.RAST.CDS.4450 and ERR2221330.contigs.RAST.CDS.1471 and ERR2221330.contigs.RAST.CDS.4449 and ERR2221330.contigs.RAST.CDS.742 and ERR2221330.contigs.RAST.CDS.4454 and ERR2221330.contigs.RAST.CDS.1470 and ERR2221330.contigs.RAST.CDS.1011 and ERR2221330.contigs.RAST.CDS.2097 and ERR2221330.contigs.RAST.CDS.1184 and ERR2221330.contigs.RAST.CDS.909 and (ERR2221330.contigs.RAST.CDS.971 or ERR2221330.contigs.RAST.CDS.2297) and ERR2221330.contigs.RAST.CDS.1561 and ERR2221330.contigs.RAST.CDS.215 and ERR2221330.contigs.RAST.CDS.1562 and unknown gene and ERR2221330.contigs.RAST.CDS.1330 and ERR2221330.contigs.RAST.CDS.1258 and (ERR2221330.contigs.RAST.CDS.4474 or ERR2221330.contigs.RAST.CDS.401 or ERR2221330.contigs.RAST.CDS.2905 or ERR2221330.contigs.RAST.CDS.100 or ERR2221330.contigs.RAST.CDS.2265 or ERR2221330.contigs.RAST.CDS.287 or ERR2221330.contigs.RAST.CDS.919 or ERR2221330.contigs.RAST.CDS.61 or ERR2221330.contigs.RAST.CDS.1717) and ERR2221330.contigs.RAST.CDS.2096 and ERR2221330.contigs.RAST.CDS.1169 and unknown gene

3. Protein biosynthesis (pbiosynthesis)
   => Protein biosynthesis  (cytosol)
   Genes: ERR2221330.contigs.RAST.CDS.2132 and ERR2221330.contigs.RAST.CDS.2124 and ERR2221330.contigs.RAST.CDS.162 and ERR2221330.contigs.RAST.CDS.157 and unknown gene and ERR2221330.contigs.RAST.CDS.158 and ERR2221330.contigs.RAST.CDS.2130 and ERR2221330.contigs.RAST.CDS.4475 and ERR2221330.contigs.RAST.CDS.1205 and ERR2221330.contigs.RAST.CDS.156 and ERR2221330.contigs.RAST.CDS.2512 and ERR2221330.contigs.RAST.CDS.2116 and ERR2221330.contigs.RAST.CDS.1737 and ERR2221330.contigs.RAST.CDS.2123 and unknown gene and ERR2221330.contigs.RAST.CDS.172 and ERR2221330.contigs.RAST.CDS.1186 and unknown gene and ERR2221330.contigs.RAST.CDS.2017 and ERR2221330.contigs.RAST.CDS.4479 and ERR2221330.contigs.RAST.CDS.2133 and ERR2221330.contigs.RAST.CDS.4456 and ERR2221330.contigs.RAST.CDS.2112 and ERR2221330.contigs.RAST.CDS.2121 and ERR2221330.contigs.RAST.CDS.2140 and ERR2221330.contigs.RAST.CDS.2118 and ERR2221330.contigs.RAST.CDS.1736 and ERR2221330.contigs.RAST.CDS.709 and ERR2221330.contigs.RAST.CDS.2043 and ERR2221330.contigs.RAST.CDS.2114 and ERR2221330.contigs.RAST.CDS.2105 and ERR2221330.contigs.RAST.CDS.4297 and ERR2221330.contigs.RAST.CDS.2119 and ERR2221330.contigs.RAST.CDS.4437 and ERR2221330.contigs.RAST.CDS.1741 and ERR2221330.contigs.RAST.CDS.1261 and ERR2221330.contigs.RAST.CDS.695 and ERR2221330.contigs.RAST.CDS.2104 and ERR2221330.contigs.RAST.CDS.2965 and unknown gene and ERR2221330.contigs.RAST.CDS.3160 and ERR2221330.contigs.RAST.CDS.2122 and ERR2221330.contigs.RAST.CDS.4473 and ERR2221330.contigs.RAST.CDS.1151 and ERR2221330.contigs.RAST.CDS.1241 and unknown gene and ERR2221330.contigs.RAST.CDS.2106 and ERR2221330.contigs.RAST.CDS.152 and ERR2221330.contigs.RAST.CDS.1742 and ERR2221330.contigs.RAST.CDS.2107 and ERR2221330.contigs.RAST.CDS.1141 and ERR2221330.contigs.RAST.CDS.2109 and (ERR2221330.contigs.RAST.CDS.2242 or ERR2221330.contigs.RAST.CDS.3960) and ERR2221330.contigs.RAST.CDS.163 and (ERR2221330.contigs.RAST.CDS.226 or ERR2221330.contigs.RAST.CDS.2303) and ERR2221330.contigs.RAST.CDS.2108 and ERR2221330.contigs.RAST.CDS.1239 and ERR2221330.contigs.RAST.CDS.2120 and (ERR2221330.contigs.RAST.CDS.1827 or ERR2221330.contigs.RAST.CDS.2211) and ERR2221330.contigs.RAST.CDS.2131 and ERR2221330.contigs.RAST.CDS.239 and ERR2221330.contigs.RAST.CDS.2111 and ERR2221330.contigs.RAST.CDS.667 and ERR2221330.contigs.RAST.CDS.2113 and ERR2221330.contigs.RAST.CDS.1163 and ERR2221330.contigs.RAST.CDS.1177 and ERR2221330.contigs.RAST.CDS.2026 and ERR2221330.contigs.RAST.CDS.1712 and ERR2221330.contigs.RAST.CDS.1277 and ERR2221330.contigs.RAST.CDS.2115 and ERR2221330.contigs.RAST.CDS.2117 and unknown gene and ERR2221330.contigs.RAST.CDS.1173 and ERR2221330.contigs.RAST.CDS.2110 and ERR2221330.contigs.RAST.CDS.2141 and (ERR2221330.contigs.RAST.CDS.1843 or ERR2221330.contigs.RAST.CDS.3195) and ERR2221330.contigs.RAST.CDS.2135

4. RNA transcription (rtranscription)
   => RNA transcription  (cytosol)
   Genes: unknown genes and ERR2221330.contigs.RAST.CDS.159 and ERR2221330.contigs.RAST.CDS.2250 and ERR2221330.contigs.RAST.CDS.4457 and ERR2221330.contigs.RAST.CDS.1197 and ERR2221330.contigs.RAST.CDS.2134 and unknown gene and ERR2221330.contigs.RAST.CDS.1166 and ERR2221330.contigs.RAST.CDS.1176 and ERR2221330.contigs.RAST.CDS.1331 and unknown gene and ERR2221330.contigs.RAST.CDS.160

Boundary reactions, cytosol, leaves the system: 4-Hydroxy-benzyl alcohol; 5-deoxyribose; Biotin.

Boundary reactions, extracellular space, both ways: 1,2-Diacyl-sn-glycerol (dioctadecanoyl, n-C18:0); 1,5-Diaminopentane; meso-2,6-Diaminoheptanedioate; 2-Dehydro-3-deoxy-D-gluconate; Acetate; Acetoacetate; Acetaldehyde; Adenosylcobalamin; D-alanine; L-alanine; L-alanyl-L-aspartate; L-alanyl-L-glutamine; L-alanyl-L-glutamate; L-alanylglycine; L-alanyl-L-histidine; L-alanyl-L-leucine; L-alanyl-L-threonine; L-arabinose; L-arginine; (R)-3-hydroxybutyrate; Biotin; Butyrate; calcium(2+); Cob(I)alamin; Cob(II)alamin; Cadmium; L-cysteinylglycine; Choline; Choline sulfate; Chloride; Carbon dioxide; Co2+; L-Carnitine; chromate; Cu2+; Dextrin; 2-deoxy-D-ribose; Ethanolamine; Ethanol; Fe2+; Fe3+; Ferrichrome; Folate; Formate; Fumarate; D-Galactose; D-glucose; L-glutamate; Glycine; Glycyl-L-asparagine; Glycyl-L-aspartate; glycine betaine; Glycerol 3-phosphate; Gly-Cys; Glycyl-L-glutamine; Glycyl-L-glutamate; Glycylleucine; Glycyl-L-methionine; Glycylphenylalanine; Glycylproline; Glycyl-L-tyrosine; proton; Water; Hg2+; L-histidine; Hypoxanthine; L-isoleucine; potassium; L-leucine; L-lysine; Maltose; Maltohexaose; maltotriose; Melibiose; D-Methionine; L-methionine; L-methionyl-L-alanine; L-methionine-R-sulfoxide; L-Methionine Sulfoxide; magnesium; Mn2+; Menaquinone 7; Sodium; Ammonium; NMN; Nitrate; O2; Ornithine; Lead; L-phenylalanine; Protoheme; hydrogenphosphate; (R)-Pantothenate; Diphosphate; L-proline; Putrescine; Ubiquinone-8; D-ribose; Riboflavin; L-serine; Siroheme; sulfate; Spermidine; Succinate; Taurine; Thiamin; L-tryptophan; L-tyrosine; uracil; L-valine; aldehydo-D-xylose; Zinc.

Boundary reactions, cytosol, both ways: Produced biomass; Peptidoglycan polymer (n-1 subunits).

Genes: ERR2221330.contigs.RAST.CDS.4455, ERR2221330.contigs.RAST.CDS.1139, ERR2221330.contigs.RAST.CDS.4450, ERR2221330.contigs.RAST.CDS.1471, ERR2221330.contigs.RAST.CDS.4449, ERR2221330.contigs.RAST.CDS.742, ERR2221330.contigs.RAST.CDS.4454, ERR2221330.contigs.RAST.CDS.1470, ERR2221330.contigs.RAST.CDS.1011, ERR2221330.contigs.RAST.CDS.2097, ERR2221330.contigs.RAST.CDS.1184, ERR2221330.contigs.RAST.CDS.909, ERR2221330.contigs.RAST.CDS.971, ERR2221330.contigs.RAST.CDS.2297, ERR2221330.contigs.RAST.CDS.1561, ERR2221330.contigs.RAST.CDS.215, ERR2221330.contigs.RAST.CDS.1562, ERR2221330.contigs.RAST.CDS.1330, ERR2221330.contigs.RAST.CDS.1258, ERR2221330.contigs.RAST.CDS.4474, ERR2221330.contigs.RAST.CDS.401, ERR2221330.contigs.RAST.CDS.2905, ERR2221330.contigs.RAST.CDS.100, ERR2221330.contigs.RAST.CDS.2265, ERR2221330.contigs.RAST.CDS.287, ERR2221330.contigs.RAST.CDS.919, ERR2221330.contigs.RAST.CDS.61, ERR2221330.contigs.RAST.CDS.1717, ERR2221330.contigs.RAST.CDS.2096, ERR2221330.contigs.RAST.CDS.1169, ERR2221330.contigs.RAST.CDS.2132, ERR2221330.contigs.RAST.CDS.2124, ERR2221330.contigs.RAST.CDS.162, ERR2221330.contigs.RAST.CDS.157, ERR2221330.contigs.RAST.CDS.158, ERR2221330.contigs.RAST.CDS.2130, ERR2221330.contigs.RAST.CDS.4475, ERR2221330.contigs.RAST.CDS.1205, ERR2221330.contigs.RAST.CDS.156, ERR2221330.contigs.RAST.CDS.2512, ERR2221330.contigs.RAST.CDS.2116, ERR2221330.contigs.RAST.CDS.1737, ERR2221330.contigs.RAST.CDS.2123, ERR2221330.contigs.RAST.CDS.172, ERR2221330.contigs.RAST.CDS.1186, ERR2221330.contigs.RAST.CDS.2017, ERR2221330.contigs.RAST.CDS.4479, ERR2221330.contigs.RAST.CDS.2133, ERR2221330.contigs.RAST.CDS.4456, ERR2221330.contigs.RAST.CDS.2112, ERR2221330.contigs.RAST.CDS.2121, ERR2221330.contigs.RAST.CDS.2140, ERR2221330.contigs.RAST.CDS.2118, ERR2221330.contigs.RAST.CDS.1736, ERR2221330.contigs.RAST.CDS.709, ERR2221330.contigs.RAST.CDS.2043, ERR2221330.contigs.RAST.CDS.2114, ERR2221330.contigs.RAST.CDS.2105, ERR2221330.contigs.RAST.CDS.4297, ERR2221330.contigs.RAST.CDS.2119, ERR2221330.contigs.RAST.CDS.4437, ERR2221330.contigs.RAST.CDS.1741, ERR2221330.contigs.RAST.CDS.1261, ERR2221330.contigs.RAST.CDS.695, ERR2221330.contigs.RAST.CDS.2104, ERR2221330.contigs.RAST.CDS.2965, ERR2221330.contigs.RAST.CDS.3160, ERR2221330.contigs.RAST.CDS.2122, ERR2221330.contigs.RAST.CDS.4473, ERR2221330.contigs.RAST.CDS.1151, ERR2221330.contigs.RAST.CDS.1241, ERR2221330.contigs.RAST.CDS.2106, ERR2221330.contigs.RAST.CDS.152, ERR2221330.contigs.RAST.CDS.1742, ERR2221330.contigs.RAST.CDS.2107, ERR2221330.contigs.RAST.CDS.1141, ERR2221330.contigs.RAST.CDS.2109, ERR2221330.contigs.RAST.CDS.2242, ERR2221330.contigs.RAST.CDS.3960, ERR2221330.contigs.RAST.CDS.163, ERR2221330.contigs.RAST.CDS.226, ERR2221330.contigs.RAST.CDS.2303, ERR2221330.contigs.RAST.CDS.2108, ERR2221330.contigs.RAST.CDS.1239, ERR2221330.contigs.RAST.CDS.2120, ERR2221330.contigs.RAST.CDS.1827, ERR2221330.contigs.RAST.CDS.2211, ERR2221330.contigs.RAST.CDS.2131, ERR2221330.contigs.RAST.CDS.239, ERR2221330.contigs.RAST.CDS.2111, ERR2221330.contigs.RAST.CDS.667, ERR2221330.contigs.RAST.CDS.2113, ERR2221330.contigs.RAST.CDS.1163, ERR2221330.contigs.RAST.CDS.1177, ERR2221330.contigs.RAST.CDS.2026, ERR2221330.contigs.RAST.CDS.1712, ERR2221330.contigs.RAST.CDS.1277, ERR2221330.contigs.RAST.CDS.2115, ERR2221330.contigs.RAST.CDS.2117, ERR2221330.contigs.RAST.CDS.1173, ERR2221330.contigs.RAST.CDS.2110, ERR2221330.contigs.RAST.CDS.2141, ERR2221330.contigs.RAST.CDS.1843, ERR2221330.contigs.RAST.CDS.3195, ERR2221330.contigs.RAST.CDS.2135, ERR2221330.contigs.RAST.CDS.159, ERR2221330.contigs.RAST.CDS.2250, ERR2221330.contigs.RAST.CDS.4457, ERR2221330.contigs.RAST.CDS.1197, ERR2221330.contigs.RAST.CDS.2134, ERR2221330.contigs.RAST.CDS.1166, ERR2221330.contigs.RAST.CDS.1176, ERR2221330.contigs.RAST.CDS.1331, ERR2221330.contigs.RAST.CDS.160